1653434.0 (lanl/friendlyNets): Reactions with no subsystem (part 1 of 2)
Organism: Sellimonas intestinalis
251 reactions and 203 genes.

1. FACOAL160(ISO), EC 6.2.1.3
   fa6 + ATP + CoA => AMP + fa6coa + PPi  (cytosol)
   Genes: UOX63671.1

2. DNA replication
   => DNA replication  (cytosol)
   Genes: (UOX61645.1 and UOX63161.1 and (UOX61130.1 or UOX62840.1) and UOX63490.1 and UOX61188.1 and UOX62150.1 and UOX61482.1 and UOX63157.1 and UOX63031.1 and UOX63397.1 and UOX61160.1 and UOX62275.1 and UOX63156.1 and UOX62151.1 and UOX63160.1 and UOX62000.1 and UOX63138.1 and UOX62957.1) or UOX64001.1 or UOX61458.1

3. biomass
   0.00719528 Siroheme + 0.00719528 Mn2+ + 0.00309563 glycerol teichoic acid (n=45), linked, unsubstituted + 0.0251172 Phosphatidylglycerol dioctadecanoyl + 0.00309563 Stearoyllipoteichoic acid (n=24), linked, glucose substituted + 0.0251172 phosphatidylethanolamine dioctadecanoyl + 0.00719528 Heme + 0.0251172 Stearoylcardiolipin (B. subtilis) + 0.00309563 Stearoyllipoteichoic acid (n=24), linked, N-acetyl-D-glucosamine + 0.00309563 glycerol teichoic acid (n=45), linked, D-ala substituted + 0.00309563 tcam + 0.00719528 Ca2+ + 0.00719528 Zn2+ + 0.00309563 glycerol teichoic acid (n=45), linked, glucose substituted + 0.0116907 dGTP + 0.00719528 S-Adenosyl-L-methionine + 0.409331 Glycine + 0.176189 L-Phenylalanine + RNA transcription + Protein biosynthesis + 0.161028 L-Proline + 0.00719528 Calomide + 0.00719528 Tetrahydrofolate + 0.00719528 FAD + 0.0544956 L-Tryptophan + 0.0151845 TTP + 0.0424026 GTP + 0.11104 L-Tyrosine + 0.186842 L-Threonine + 0.00309563 Stearoyllipoteichoic acid (n=24), linked, unsubstituted + 0.267561 L-Alanine + 0.00719528 Sulfate + 0.0261242 CTP + 0.261005 L-Glutamine + 41.2914 ATP + 0.00719528 NADP + 0.056954 L-Cysteine + 0.00719528 Fe2+ + 0.00719528 BIOT + 0.193398 L-Arginine + 0.00719528 Putrescine + 0.34746 L-Leucine + 0.00719528 UDP-N-acetylglucosamine + 0.00719528 CoA + 0.00719528 ACP + 0.00719528 Spermidine + 0.148326 L-Aspartate + 0.00719528 TPP + 0.00719528 Mg + 0.00309563 Bactoprenyl diphosphate + 0.00719528 NAD + DNA replication + 0.261005 L-Glutamate + 0.00309563 Peptidoglycan polymer (n subunits) + 0.0151845 dATP + 0.00719528 FMN + 0.00719528 K+ + 0.216753 L-Serine + 0.00719528 GSH + 0.00719528 Menaquinone 8 + 0.307716 L-Valine + 0.148326 L-Asparagine + 41.257 H+ + 0.00309563 Stearoyllipoteichoic acid (n=24), linked, D-alanine substituted + 0.0819482 L-Histidine + 0.113498 L-Methionine + 0.00719528 Cl- + 0.0116907 dCTP + 0.00719528 Riboflavin + 0.270429 L-Isoleucine + 0.0282247 UTP + 0.00719528 5-Methyltetrahydrofolate + 0.00719528 fe3 + 0.323695 L-Lysine + 0.00719528 10-Formyltetrahydrofolate + 0.00719528 Ubiquinone-8 + 0.00719528 Co2+ + 0.00719528 Cu2+ + 0.00719528 Pyridoxal phosphate + 0.00719528 2-Demethylmenaquinone 8 => 0.00719528 apo-ACP + Biomass + 0.00719528 Cobinamide + 41.2498 Phosphate + 0.00719528 Dimethylbenzimidazole + 41.257 ADP + 0.0123825 Peptidoglycan polymer (n-1 subunits) + 45.354 H2O + 0.184897 PPi  (cytosol)

4. Peptidoglycan subunit synthesis
   Peptidoglycan polymer (n-1 subunits) + Undecaprenyl-diphospho-N-acetylmuramoyl--N-acetylglucosamine-L-ala-D-glu-meso-2-6-diaminopimeloyl-D-ala-D-ala <=> Bactoprenyl diphosphate + Peptidoglycan polymer (n subunits)  (cytosol)
   Genes: UOX61125.1

5. Teichoic acid (glucose substituted) export, EC 3.6.3.40
   Prenol-45n teichoic acid-glucose substituted + Peptidoglycan polymer (n-1 subunits) => H+ + Undecaprenylphosphate + glycerol teichoic acid (n=45), linked, glucose substituted  (cytosol)

6. Teichoic acid (unsubstituted) export, EC 3.6.3.40
   Prenol-45n teichoic acid + Peptidoglycan polymer (n-1 subunits) => H+ + Undecaprenylphosphate + glycerol teichoic acid (n=45), linked, unsubstituted  (cytosol)

7. Teichoic acid (D-alanine substituted) export, EC 3.6.3.40
   Prenol-45n teichoic acid-alanine substituted + Peptidoglycan polymer (n-1 subunits) => H+ + Undecaprenylphosphate + glycerol teichoic acid (n=45), linked, D-ala substituted  (cytosol)

8. aminopeptidase, EC 3.4.13.18
   gly-asp-L + H2O <=> Glycine + L-Aspartate  (cytosol)
   Genes: UOX62959.1 or UOX62570.1 or UOX62846.1 or UOX62717.1 or UOX61216.1 or UOX63338.1 or UOX61718.1

9. Gly-Phe aminopeptidase, EC 3.4.11.2
   Gly-Phe + H2O <=> L-Phenylalanine + Glycine  (cytosol)
   Genes: UOX62959.1 or UOX62570.1 or UOX62846.1 or UOX62717.1 or UOX61216.1 or UOX63338.1 or UOX61718.1

10. aminopeptidase, EC 3.4.13.18
   H2O + L-alanylglycine <=> L-Alanine + Glycine  (cytosol)
   Genes: UOX62959.1 or UOX62570.1 or UOX62846.1 or UOX62717.1 or UOX61216.1 or UOX63338.1 or UOX61718.1

11. Gly-Try aminopeptidase, EC 3.4.11.2
   Gly-Tyr + H2O <=> L-Tyrosine + Glycine  (cytosol)
   Genes: UOX62959.1 or UOX62570.1 or UOX62846.1 or UOX62717.1 or UOX61216.1 or UOX63338.1 or UOX61718.1

12. aminopeptidase, EC 3.4.13.18
   Gly-Gln + H2O <=> Glycine + L-Glutamine  (cytosol)
   Genes: UOX62959.1 or UOX62570.1 or UOX62846.1 or UOX62717.1 or UOX61216.1 or UOX63338.1 or UOX61718.1

13. Gly-Cys aminopeptidase, EC 3.4.11.2
   Gly-Cys + H2O <=> Glycine + L-Cysteine  (cytosol)
   Genes: UOX62959.1 or UOX62570.1 or UOX62846.1 or UOX62717.1 or UOX61216.1 or UOX63338.1 or UOX61718.1

14. methionyl aminopeptidase
   gly-glu-L + H2O <=> L-Glutamate + Glycine  (cytosol)
   Genes: UOX62959.1 or UOX62570.1 or UOX62846.1 or UOX62717.1 or UOX61216.1 or UOX63338.1 or UOX61718.1

15. 10-Formyltetrahydrofolate:L-glutamate ligase (ADP-forming), EC 6.3.2.12, 6.3.2.17
   L-Glutamate + 10-Formyltetrahydrofolate + ATP => 10-Formyl-THF-L-glutamate + ADP + Phosphate + H+  (cytosol)
   Genes: UOX63784.1 and UOX63784.1

16. methionyl aminopeptidase
   H2O + ala-L-glu-L <=> L-Glutamate + L-Alanine  (cytosol)
   Genes: UOX62959.1 or UOX62570.1 or UOX62846.1 or UOX62717.1 or UOX61216.1 or UOX63338.1 or UOX61718.1

17. methionyl aminopeptidase
   H2O + ala-L-Thr-L <=> L-Threonine + L-Alanine  (cytosol)
   Genes: UOX62959.1 or UOX62570.1 or UOX62846.1 or UOX62717.1 or UOX61216.1 or UOX63338.1 or UOX61718.1

18. aminopeptidase, EC 3.4.13.18
   Ala-Gln + H2O <=> L-Alanine + L-Glutamine  (cytosol)
   Genes: UOX62959.1 or UOX62570.1 or UOX62846.1 or UOX62717.1 or UOX61216.1 or UOX63338.1 or UOX61718.1

19. aminopeptidase, EC 3.4.13.18
   H2O + ala-L-asp-L <=> L-Alanine + L-Aspartate  (cytosol)
   Genes: UOX62959.1 or UOX62570.1 or UOX62846.1 or UOX62717.1 or UOX61216.1 or UOX63338.1 or UOX61718.1

20. aminopeptidase, EC 3.4.13.18
   Ala-His + H2O <=> L-Alanine + L-Histidine  (cytosol)
   Genes: UOX62959.1 or UOX62570.1 or UOX62846.1 or UOX62717.1 or UOX61216.1 or UOX63338.1 or UOX61718.1

21. methionyl aminopeptidase
   met-L-ala-L + H2O + H+ <=> L-Alanine + L-Methionine  (cytosol)
   Genes: UOX62959.1 or UOX62570.1 or UOX62846.1 or UOX62717.1 or UOX61216.1 or UOX63338.1 or UOX61718.1

22. L-methionine:thioredoxin-disulfide S-oxidoreductase [L-methionine (R)-S-oxide-forming], EC 1.8.4.14
   H2O + L-Methionine + trdox <=> L-Methionine (R)-S-oxide + trdrd  (cytosol)
   Genes: UOX64033.1

23. O3-acetyl-L-serine:thiosulfate 2-amino-2-carboxyethyltransferase (reducing, L-cysteine-forming), EC 2.5.1.47, 2.5.1.49
   H2S2O3 + O-Acetyl-L-serine + trdrd => Acetate + Sulfite + H+ + L-Cysteine + trdox  (cytosol)
   Genes: UOX63657.1 or UOX63880.1

24. rxn00625
   S + Sulfite => H2S2O3  (cytosol)

25. aminopeptidase, EC 3.4.13.18
   H2O + Gly-Met <=> Glycine + L-Methionine  (cytosol)
   Genes: UOX62959.1 or UOX62570.1 or UOX62846.1 or UOX62717.1 or UOX61216.1 or UOX63338.1 or UOX61718.1

26. Gly-Leu aminopeptidase, EC 3.4.11.2
   Gly-Leu + H2O <=> Glycine + L-Leucine  (cytosol)
   Genes: UOX62959.1 or UOX62570.1 or UOX62846.1 or UOX62717.1 or UOX61216.1 or UOX63338.1 or UOX61718.1

27. methionyl aminopeptidase
   H2O + gly-asn-L <=> Glycine + L-Asparagine  (cytosol)
   Genes: UOX62959.1 or UOX62570.1 or UOX62846.1 or UOX62717.1 or UOX61216.1 or UOX63338.1 or UOX61718.1

28. Lysophospholipase L1 (2-acylglycerophosphoethanolamine, n-C16:1) (periplasm), EC 3.1.1.5
   1-Acyl-sn-glycero-3-phosphoethanolamine hexadec-9-enoyl + H2O <=> Glycerophosphoethanolamine + hexadecenoate + H+  (cytosol)
   Genes: UOX63095.1

29. Lysophospholipase L2 (2-acylglycerophosphoethanolamine, n-C12:0), EC 3.1.1.5
   2-Acyl-sn-glycero-3-phosphoethanolamine dodecanoyl + H2O <=> H+ + Glycerophosphoethanolamine + ddca  (cytosol)
   Genes: UOX63095.1

30. Lysophospholipase L1 (2-acylglycerophosphoethanolamine, n-C18:1) (periplasm), EC 3.1.1.5
   L-2-Lysophosphatidylethanolamine + H2O <=> H+ + Glycerophosphoethanolamine + octadecenoate  (cytosol)
   Genes: UOX63095.1

31. Lysophospholipase L2 (2-acylglycerophosphoethanolamine, n-C16:0), EC 3.1.1.5
   2-Acyl-sn-glycero-3-phosphoethanolamine (n-C16:0) + H2O <=> Palmitate + H+ + Glycerophosphoethanolamine  (cytosol)
   Genes: UOX63095.1

32. Lysophospholipase L1 (2-acylglycerophosphotidate, n-C16:0) (periplasm), EC 3.1.1.5
   1-hexadecanoyl-sn-glycerol 3-phosphate + H2O <=> 2 H+ + Glycerol-3-phosphate + Palmitate  (cytosol)
   Genes: UOX63095.1

33. isopentadecanoyl-CDPdiacylglycerol:sn-glycerol-3-phosphate 3-phosphatidyltransferase, EC 2.7.8.5
   Glycerol-3-phosphate + CDP-1,2-diisopentadecanoylglycerol <=> Diisopentadecanoylphosphatidylglycerophosphate + CMP  (cytosol)
   Genes: UOX61898.1 or UOX61552.1

34. Lysophospholipase L2 (2-acylglycerophosphotidate, n-C12:0), EC 3.1.1.5
   2-dodecanoyl-sn-glycerol 3-phosphate + H2O <=> ddca + 2 H+ + Glycerol-3-phosphate  (cytosol)
   Genes: UOX63095.1

35. Lysophospholipase L1 (2-acylglycerophosphotidate, n-C12:0) (periplasm), EC 3.1.1.5
   1-dodecanoyl-sn-glycerol 3-phosphate + H2O <=> H+ + Glycerol-3-phosphate + ddca  (cytosol)
   Genes: UOX63095.1

36. Lysophospholipase L2 (2-acylglycerophosphotidate, n-C18:1), EC 3.1.1.5
   2-octadec-11-enoyl-sn-glycerol 3-phosphate + H2O <=> octadecenoate + 2 H+ + Glycerol-3-phosphate  (cytosol)
   Genes: UOX63095.1

37. Lysophospholipase L1 (2-acylglycerophosphotidate, n-C18:1) (periplasm), EC 3.1.1.5
   1-octadec-11-enoyl-sn-glycerol 3-phosphate + H2O <=> 2 H+ + Glycerol-3-phosphate + octadecenoate  (cytosol)
   Genes: UOX63095.1

38. anteisopentadecanoyl-CDPdiacylglycerol:sn-glycerol-3-phosphate 3-phosphatidyltransferase, EC 2.7.8.5
   CDP-1,2-dianteisopentadecanoylglycerol + Glycerol-3-phosphate <=> Dianteisopentadecanoylphosphatidylglycerophosphate + CMP  (cytosol)
   Genes: UOX61898.1 or UOX61552.1

39. Phosphatidylglycerol synthase (n-C16:0), EC 2.7.8.5
   CDP-1,2-dihexadecanoylglycerol + Glycerol-3-phosphate <=> Phosphatidylglycerophosphate dihexadecanoyl + CMP  (cytosol)
   Genes: UOX61898.1 or UOX61552.1

40. Phosphatidylglycerol synthase (n-C18:1), EC 2.7.8.5
   CDP-1,2-dioctadec-11-enoylglycerol + Glycerol-3-phosphate <=> Phosphatidylglycerophosphate dioctadec-11-enoyl + CMP  (cytosol)
   Genes: UOX61898.1 or UOX61552.1

41. Lysophospholipase L2 (2-acylglycerophosphotidate, n-C18:0), EC 3.1.1.5
   2-octadecanoyl-sn-glycerol 3-phosphate + H2O <=> ocdca + 2 H+ + Glycerol-3-phosphate  (cytosol)
   Genes: UOX63095.1

42. Lysophospholipase L1 (2-acylglycerophosphotidate, n-C18:0) (periplasm), EC 3.1.1.5
   1-octadecanoyl-sn-glycerol 3-phosphate + H2O <=> H+ + Glycerol-3-phosphate + ocdca  (cytosol)
   Genes: UOX63095.1

43. isohexadecanoyl-CDPdiacylglycerol:sn-glycerol-3-phosphate 3-phosphatidyltransferase, EC 2.7.8.5
   Glycerol-3-phosphate + CDP-1,2-diisohexadecanoylglycerol <=> Diisohexadecanoylphosphatidylglycerophosphate + CMP  (cytosol)
   Genes: UOX61898.1 or UOX61552.1

44. Lysophospholipase L2 (2-acylglycerophosphotidate, n-C16:1), EC 3.1.1.5
   2-hexadec-9-enoyl-sn-glycerol 3-phosphate + H2O <=> 2 H+ + Glycerol-3-phosphate + hexadecenoate  (cytosol)
   Genes: UOX63095.1

45. glycerol-3-phosphate acyltransferase (C12:0), EC 2.3.1.15
   Glycerol-3-phosphate + Dodecanoyl-ACP => ACP + 1-dodecanoyl-sn-glycerol 3-phosphate  (cytosol)
   Genes: UOX62002.1 or UOX63535.1

46. acyl-[acyl-carrier-protein] synthetase  (n-C16:1), EC 6.2.1.20
   ATP + ACP + hexadecenoate => Hexadecenoyl-ACP + PPi + AMP + 2 H+  (cytosol)
   Genes: UOX62002.1 or UOX63535.1

47. laurate-[acyl-carrier-protein] ligase, EC 6.2.1.20
   ATP + ddca + ACP => PPi + AMP + H+ + Dodecanoyl-ACP  (cytosol)
   Genes: UOX62002.1 or UOX63535.1

48. acyl-[acyl-carrier-protein] synthetase  (n-C14:1), EC 6.2.1.20
   ATP + ACP + tetradecenoate => PPi + AMP + 2 H+ + Tetradecenoyl-ACP  (cytosol)
   Genes: UOX62002.1 or UOX63535.1

49. glycerol-3-phosphate acyltransferase (C14:1), EC 2.3.1.15
   Tetradecenoyl-ACP + 2 H+ + Glycerol-3-phosphate => ACP + 1-tetradec-7-enoyl-sn-glycerol 3-phosphate  (cytosol)
   Genes: UOX62002.1 or UOX63535.1

50. Lysophospholipase L1 (2-acylglycerophosphotidate, n-C14:1) (periplasm), EC 3.1.1.5
   1-tetradec-7-enoyl-sn-glycerol 3-phosphate + H2O => tetradecenoate + 2 H+ + Glycerol-3-phosphate  (cytosol)
   Genes: UOX63095.1

51. Phosphatidylglycerol synthase (n-C18:0), EC 2.7.8.5
   Glycerol-3-phosphate + CDP-1,2-dioctadecanoylglycerol <=> Phosphatidylglycerophosphate dioctadecanoyl + CMP  (cytosol)
   Genes: UOX61898.1 or UOX61552.1

52. phosphatidylglycerol phosphate phosphatase (n-C18:0), EC 3.1.3.27
   H2O + Phosphatidylglycerophosphate dioctadecanoyl => Phosphate + H+ + Phosphatidylglycerol dioctadecanoyl  (cytosol)

53. stearoyl-cardiolipin synthase
   2 Phosphatidylglycerol dioctadecanoyl => Glycerol + Stearoylcardiolipin (B. subtilis)  (cytosol)

54. Lysophospholipase L2 (2-acylglycerophosphotidate, n-C16:0), EC 3.1.1.5
   2-hexadecanoyl-sn-glycerol 3-phosphate + H2O <=> 2 H+ + Glycerol-3-phosphate + Palmitate  (cytosol)
   Genes: UOX63095.1

55. Phosphatidylglycerol synthase (n-C14:1), EC 2.7.8.5
   Glycerol-3-phosphate + CDP-1,2-ditetradec-7-enoylglycerol <=> Phosphatidylglycerophosphate ditetradec-7-enoyl + CMP  (cytosol)
   Genes: UOX61898.1 or UOX61552.1

56. Lysophospholipase L2 (2-acylglycerophosphotidate, n-C14:0), EC 3.1.1.5
   2-tetradecanoyl-sn-glycerol 3-phosphate + H2O <=> 2 H+ + Glycerol-3-phosphate + Myristic acid  (cytosol)
   Genes: UOX63095.1

57. Glycerophosphodiester phosphodiesterase (Glycerophosphoserine), EC 3.1.4.46
   Glycerophosphoserine + H2O <=> L-Serine + H+ + Glycerol-3-phosphate  (cytosol)
   Genes: UOX61229.1 or UOX62809.1

58. Phosphatidylserine syntase (n-C18:0), EC 2.7.8.8
   L-Serine + CDP-1,2-dioctadecanoylglycerol => CMP + 2 H+ + phosphatidylserine dioctadecanoyl  (cytosol)

59. Phosphatidylserine decarboxylase (n-C18:0), EC 4.1.1.65
   phosphatidylserine dioctadecanoyl + 2 H+ => CO2 + phosphatidylethanolamine dioctadecanoyl  (cytosol)

60. anteisoheptadecanoyl-CDPdiacylglycerol:sn-glycerol-3-phosphate 3-phosphatidyltransferase, EC 2.7.8.5
   Glycerol-3-phosphate + CDP-1,2-dianteisoheptadecanoylglycerol <=> Dianteisoheptadecanoylphosphatidylglycerophosphate + CMP  (cytosol)
   Genes: UOX61898.1 or UOX61552.1

61. Phosphatidylglycerol synthase (n-C14:0), EC 2.7.8.5
   CDP-1,2-ditetradecanoylglycerol + Glycerol-3-phosphate <=> Phosphatidylglycerophosphate ditetradecanoyl + CMP  (cytosol)
   Genes: UOX61898.1 or UOX61552.1

62. isoheptadecanoyl-CDPdiacylglycerol:sn-glycerol-3-phosphate 3-phosphatidyltransferase, EC 2.7.8.5
   CDP-1,2-diisoheptadecanoylglycerol + Glycerol-3-phosphate <=> Diisoheptadecanoylphosphatidylglycerophosphate + CMP  (cytosol)
   Genes: UOX61898.1 or UOX61552.1

63. glycerol-3-phosphate acyltransferase (C16:0), EC 2.3.1.15
   Palmitoyl-ACP + 2 H+ + Glycerol-3-phosphate => ACP + 1-hexadecanoyl-sn-glycerol 3-phosphate  (cytosol)
   Genes: UOX62002.1 or UOX63535.1

64. Lysophospholipase L1 (2-acylglycerophosphotidate, n-C16:1) (periplasm), EC 3.1.1.5
   1-hexadec-9-enoyl-sn-glycerol 3-phosphate + H2O <=> 2 H+ + Glycerol-3-phosphate + hexadecenoate  (cytosol)
   Genes: UOX63095.1

65. isotetradecanoyl-CDPdiacylglycerol:sn-glycerol-3-phosphate 3-phosphatidyltransferase, EC 2.7.8.5
   Glycerol-3-phosphate + CDP-1,2-diisotetradecanoylglycerol <=> Diisotetradecanoylphosphatidylglycerophosphate + CMP  (cytosol)
   Genes: UOX61898.1 or UOX61552.1

66. Lysophospholipase L1 (2-acylglycerophosphotidate, n-C14:0) (periplasm), EC 3.1.1.5
   H2O + 1-tetradecanoyl-sn-glycerol 3-phosphate <=> H+ + Glycerol-3-phosphate + Myristic acid  (cytosol)
   Genes: UOX63095.1

67. Phosphatidylglycerol synthase (n-C12:0), EC 2.7.8.5
   Glycerol-3-phosphate + CDP-1,2-didodecanoylglycerol <=> Phosphatidylglycerophosphate didodecanoyl + CMP  (cytosol)
   Genes: UOX61898.1 or UOX61552.1

68. Phosphatidylglycerol synthase (n-C16:1), EC 2.7.8.5
   Glycerol-3-phosphate + CDP-1,2-dihexadec-9-enoylglycerol <=> Phosphatidylglycerophosphate dihexadec-9-enoyl + CMP  (cytosol)
   Genes: UOX61898.1 or UOX61552.1

69. Lysophospholipase L2 (2-acylglycerophosphoethanolamine, n-C14:0), EC 3.1.1.5
   2-Acyl-sn-glycero-3-phosphoethanolamine tetradecanoyl + H2O <=> Myristic acid + H+ + Glycerophosphoethanolamine  (cytosol)
   Genes: UOX63095.1

70. Lysophospholipase L2 (2-acylglycerophosphoethanolamine, n-C18:1), EC 3.1.1.5
   2-Acyl-sn-glycero-3-phosphoethanolamine octadec-11-enoyl + H2O <=> H+ + Glycerophosphoethanolamine + octadecenoate  (cytosol)
   Genes: UOX63095.1

71. Lysophospholipase L2 (2-acylglycerophosphoethanolamine, n-C18:0), EC 3.1.1.5
   2-Acyl-sn-glycero-3-phosphoethanolamine (n-C18:0) + H2O <=> H+ + Glycerophosphoethanolamine + ocdca  (cytosol)
   Genes: UOX63095.1

72. Lysophospholipase L1 (2-acylglycerophosphoethanolamine, n-C14:0) (periplasm), EC 3.1.1.5
   1-Acyl-sn-glycero-3-phosphoethanolamine tetradecanoyl + H2O <=> H+ + Glycerophosphoethanolamine + Myristic acid  (cytosol)
   Genes: UOX63095.1

73. Lysophospholipase L1 (2-acylglycerophosphoethanolamine, n-C12:0) (periplasm), EC 3.1.1.5
   1-Acyl-sn-glycero-3-phosphoethanolamine dodecanoyl + H2O <=> H+ + Glycerophosphoethanolamine + ddca  (cytosol)
   Genes: UOX63095.1

74. Lysophospholipase L1 (2-acylglycerophosphoethanolamine, n-C16:0) (periplasm), EC 3.1.1.5
   1-Acyl-sn-glycero-3-phosphoethanolamine hexadecanoyl + H2O <=> H+ + Palmitate + Glycerophosphoethanolamine  (cytosol)
   Genes: UOX63095.1

75. Lysophospholipase L1 (2-acylglycerophosphoglycerol, n-C16:0) (periplasm), EC 3.1.1.5
   1-Acyl-sn-glycero-3-phosphoglycerol hexadecanoyl + H2O <=> H+ + Palmitate + Glycerophosphoglycerol  (cytosol)
   Genes: UOX63095.1

76. Lysophospholipase L2 (2-acylglycerophosphoglycerol, n-C16:0), EC 3.1.1.5
   2-Acyl-sn-glycero-3-phosphoglycerol hexadecanoyl + H2O <=> H+ + Palmitate + Glycerophosphoglycerol  (cytosol)
   Genes: UOX63095.1

77. Glycerophosphodiester phosphodiesterase (Glycerophosphoglycerol), EC 3.1.4.46
   Glycerophosphoglycerol + H2O => Glycerol + H+ + Glycerol-3-phosphate  (cytosol)
   Genes: UOX61229.1 or UOX62809.1

78. Lysophospholipase L1 (2-acylglycerophosphoglycerol, n-C16:1) (periplasm), EC 3.1.1.5
   1-Acyl-sn-glycero-3-phosphoglycerol hexadec-9-enoyl + H2O <=> H+ + Glycerophosphoglycerol + hexadecenoate  (cytosol)
   Genes: UOX63095.1

79. Lysophospholipase L2 (2-acylglycerophosphoglycerol, n-C12:0), EC 3.1.1.5
   2-Acyl-sn-glycero-3-phosphoglycerol dodecanoyl + H2O <=> H+ + ddca + Glycerophosphoglycerol  (cytosol)
   Genes: UOX63095.1

80. Lysophospholipase L1 (2-acylglycerophosphoglycerol, n-C12:0) (periplasm), EC 3.1.1.5
   1-Acyl-sn-glycero-3-phosphoglycerol dodecanoyl + H2O <=> H+ + ddca + Glycerophosphoglycerol  (cytosol)
   Genes: UOX63095.1

81. Lysophospholipase L1 (2-acylglycerophosphoglycerol, n-C18:0) (periplasm), EC 3.1.1.5
   1-Acyl-sn-glycero-3-phosphoglycerol octadecanoyl + H2O <=> H+ + ocdca + Glycerophosphoglycerol  (cytosol)
   Genes: UOX63095.1

82. Lysophospholipase L2 (2-acylglycerophosphoglycerol, n-C18:0), EC 3.1.1.5
   2-Acyl-sn-glycero-3-phosphoglycerol octadecanoyl + H2O <=> H+ + ocdca + Glycerophosphoglycerol  (cytosol)
   Genes: UOX63095.1

83. Lysophospholipase L1 (2-acylglycerophosphoglycerol, n-C14:1) (periplasm), EC 3.1.1.5
   1-Acyl-sn-glycero-3-phosphoglycerol tetradec-7-enoyl + H2O <=> H+ + Glycerophosphoglycerol + tetradecenoate  (cytosol)
   Genes: UOX63095.1

84. Lysophospholipase L2 (2-acylglycerophosphoglycerol, n-C14:0), EC 3.1.1.5
   2-Acyl-sn-glycero-3-phosphoglycerol tetradecanoyl + H2O <=> H+ + Glycerophosphoglycerol + Myristic acid  (cytosol)
   Genes: UOX63095.1

85. Lysophospholipase L2 (2-acylglycerophosphoglycerol, n-C18:1), EC 3.1.1.5
   2-Acyl-sn-glycero-3-phosphoglycerol octadec-11-enoyl + H2O <=> H+ + Glycerophosphoglycerol + octadecenoate  (cytosol)
   Genes: UOX63095.1

86. Lysophospholipase L1 (2-acylglycerophosphoglycerol, n-C14:0) (periplasm), EC 3.1.1.5
   1-Acyl-sn-glycero-3-phosphoglycerol tetradecanoyl + H2O <=> H+ + Glycerophosphoglycerol + Myristic acid  (cytosol)
   Genes: UOX63095.1

87. Lysophospholipase L1 (2-acylglycerophosphoglycerol, n-C18:1) (periplasm), EC 3.1.1.5
   1-Acyl-sn-glycero-3-phosphoglycerol octadec-11-enoyl + H2O <=> H+ + Glycerophosphoglycerol + octadecenoate  (cytosol)
   Genes: UOX63095.1

88. Lysophospholipase L2 (2-acylglycerophosphoglycerol, n-C16:1), EC 3.1.1.5
   2-Acyl-sn-glycero-3-phosphoglycerol hexadec-9-enoyl + H2O <=> H+ + Glycerophosphoglycerol + hexadecenoate  (cytosol)
   Genes: UOX63095.1

89. fatty-acid--CoA ligase (hexadecenoate), peroxisomal
   ATP + CoA + hexadecenoate => Hexadecenoyl-CoA + PPi + AMP  (cytosol)
   Genes: UOX63671.1

90. Lysophospholipase L2 (2-acylglycerophosphoethanolamine, n-C16:1), EC 3.1.1.5
   2-Acyl-sn-glycero-3-phosphoethanolamine hexadec-9-enoyl + H2O <=> H+ + Glycerophosphoethanolamine + hexadecenoate  (cytosol)
   Genes: UOX63095.1

91. Lysophospholipase L1 (2-acylglycerophosphoethanolamine, n-C14:1) (periplasm), EC 3.1.1.5
   1-Acyl-sn-glycero-3-phosphoethanolamine tetradec-7-enoyl + H2O <=> H+ + Glycerophosphoethanolamine + tetradecenoate  (cytosol)
   Genes: UOX63095.1

92. fatty-acid--CoA ligase (octadecenoate)
   ATP + CoA + octadecenoate => Octadecenoyl-CoA + PPi + AMP  (cytosol)
   Genes: UOX63671.1

93. 1-tetradecanoyl-sn-glycerol 3-phosphate O-acyltransferase (n-C14:0), EC 2.3.1.51
   Myristoyl-ACP + 1-tetradecanoyl-sn-glycerol 3-phosphate + H+ => ACP + 1,2-ditetradecanoyl-sn-glycerol 3-phosphate  (cytosol)
   Genes: UOX63143.1 or UOX63470.1

94. CDP-diacylglycerol synthetase (n-C14:0), EC 2.7.7.41
   CTP + 1,2-ditetradecanoyl-sn-glycerol 3-phosphate => PPi + H+ + CDP-1,2-ditetradecanoylglycerol  (cytosol)
   Genes: UOX61768.1

95. Lactose galactohydrolase, EC 3.2.1.108, 3.2.1.23
   LACT + H2O <=> Galactose + D-Glucose  (cytosol)
   Genes: UOX63520.1 or UOX62969.1 or UOX62010.1 or UOX63367.1 or UOX63368.1

96. Maltodextrin glucosidase (maltopentaose)
   Maltopentaose + H2O <=> Maltotetraose + D-Glucose  (cytosol)
   Genes: UOX63337.1

97. Maltodextrin glucosidase (maltohexaose)
   H2O + Maltohexaose <=> D-Glucose + Maltopentaose  (cytosol)
   Genes: UOX63337.1

98. Amylomaltase (maltohexaose), EC 2.4.1.25
   Maltose + Maltohexaose <=> Maltoheptaose + D-Glucose  (cytosol)
   Genes: UOX62403.1

99. Maltodextrin phosphorylase (maltopentaose)
   Phosphate + Maltopentaose <=> Glucose-1-phosphate + Maltotetraose  (cytosol)
   Genes: UOX63202.1 or UOX62404.1

100. 1,4-alpha-glucan-branching enzyme
   Phosphate + Glycogen <=> Glucose-1-phosphate + glycogen(n-1)  (cytosol)
   Genes: UOX63202.1 or UOX62404.1

101. Maltodextrin phosphorylase (maltohexaose)
   Phosphate + Maltohexaose <=> Glucose-1-phosphate + Maltopentaose  (cytosol)
   Genes: UOX63202.1 or UOX62404.1

102. glycogen synthase (ADPGlc), EC 2.4.1.21
   glycogen(n-1) + ADPglucose <=> Glycogen + ADP  (cytosol)
   Genes: UOX62162.1

103. diacylglycerol kinase (n-C14:1), EC 2.7.1.107
   1,2-Diacyl-sn-glycerol ditetradec-7-enoyl + ATP => 1,2-ditetradec-7-enoyl-sn-glycerol 3-phosphate + ADP  (cytosol)
   Genes: UOX61361.1

104. CDP-diacylglycerol synthetase (n-C14:1), EC 2.7.7.41
   CTP + 1,2-ditetradec-7-enoyl-sn-glycerol 3-phosphate => CDP-1,2-ditetradec-7-enoylglycerol + PPi + H+  (cytosol)
   Genes: UOX61768.1

105. anteisoheptadecanoyl-Diacylglycerol kinase, EC 2.7.1.107
   1,2-Dianteisoheptadecanoyl-sn-glycerol + ATP <=> 1,2-dianteisoheptadecanoyl-sn-glycerol 3-phosphate + ADP  (cytosol)
   Genes: UOX61361.1

106. anteisoheptadecanoyl-phosphatidate cytidylyltransferase, EC 2.7.7.41
   CTP + 1,2-dianteisoheptadecanoyl-sn-glycerol 3-phosphate => CDP-1,2-dianteisoheptadecanoylglycerol + PPi + H+  (cytosol)
   Genes: UOX61768.1

107. 13-methyl-3-oxo-tetra-decanoyl-ACP:NADP+ oxidoreductase, EC 1.1.1.0
   13-methyl-3-oxo-tetra-decanoyl-ACP + NADPH + H+ <=> 13-methyl-3-hydroxy-tetra-decanoyl-ACP + NADP  (cytosol)
   Genes: UOX61739.1

108. 13-methyl-3-hydroxy-tetra-decanoyl-ACP hydro-lyase, EC 4.2.1.0
   13-methyl-3-hydroxy-tetra-decanoyl-ACP <=> 13-methyl-trans-tetra-dec-2-enoyl-ACP + H2O  (cytosol)
   Genes: UOX63541.1

109. 8-methyl-3-oxo-nonanoyl-ACP:NADP+ oxidoreductase, EC 1.1.1.0
   8-methyl-3-oxo-nonanoyl-ACP + NADPH + H+ <=> 8-methyl-3-hydroxy-nonanoyl-ACP + NADP  (cytosol)
   Genes: UOX61739.1

110. NAD kinase (dTTP), EC 2.7.1.23
   TTP + NAD => dTDP + NADP + H+  (cytosol)
   Genes: UOX62167.1

111. methionyl aminopeptidase
   gly-pro-L + H2O => L-Proline + Glycine  (cytosol)
   Genes: UOX62959.1 or UOX62570.1 or UOX62846.1 or UOX62717.1 or UOX61216.1 or UOX63338.1 or UOX61718.1

112. FACOAL150(anteiso), EC 6.2.1.3
   fa4 + ATP + CoA => fa4coa + PPi + AMP  (cytosol)
   Genes: UOX63671.1

113. lactate oxidation, EC 1.1.2.3
   L-Lactate + Ubiquinone-8 => Ubiquinol-8 + Pyruvate  (cytosol)
   Genes: UOX63369.1 or UOX63714.1

114. UTP:pyruvate 2-O-phosphotransferase, EC 2.7.1.40
   UTP + Pyruvate => UDP + Phosphoenolpyruvate + H+  (cytosol)
   Genes: UOX62038.1

115. pyruvate ferredoxin oxidoreductase, EC 1.2.7.1
   Reducedferredoxin + CO2 + Acetyl-CoA + H+ <=> Oxidizedferredoxin + CoA + Pyruvate  (cytosol)
   Genes: UOX61215.1

116. CTP:pyruvate 2-O-phosphotransferase, EC 2.7.1.40
   Pyruvate + CTP => Phosphoenolpyruvate + H+ + CDP  (cytosol)
   Genes: UOX62038.1

117. 2-Acetolactate pyruvate-lyase (carboxylating), EC 2.2.1.6
   Pyruvate + 2-Hydroxyethyl-ThPP => TPP + ALCTT  (cytosol)

118. (S)-2-Aceto-2-hydroxybutanoate pyruvate-lyase (carboxylating), EC 2.2.1.6
   2-Oxobutyrate + 2-Hydroxyethyl-ThPP <=> TPP + 2-Aceto-2-hydroxybutanoate  (cytosol)
   Genes: (UOX62206.1 or UOX61435.1) and (UOX61434.1 or UOX61607.1)

119. pyruvate carboxylase
   H2O + ATP + CO2 + Pyruvate => ADP + Phosphate + Oxaloacetate + 2 H+  (cytosol)

120. 3-(indol-3-yl)pyruvate:ferredoxin oxidoreductase (decarboxylating,CoA-indole-acetylating), EC 1.2.7.8
   Indolepyruvate + CoA + Oxidizedferredoxin <=> S-2-(Indol-3-yl)acetyl-CoA + CO2 + Reducedferredoxin  (cytosol)
   Genes: UOX61461.1 or UOX61460.1

121. isopentadecanoyl-Diacylglycerol kinase, EC 2.7.1.107
   1,2-Diisopentadecanoyl-sn-glycerol + ATP <=> 1,2-diisopentadecanoyl-sn-glycerol 3-phosphate + ADP  (cytosol)
   Genes: UOX61361.1

122. isopentadecanoyl-phosphatidate cytidylyltransferase, EC 2.7.7.41
   CTP + 1,2-diisopentadecanoyl-sn-glycerol 3-phosphate => PPi + H+ + CDP-1,2-diisopentadecanoylglycerol  (cytosol)
   Genes: UOX61768.1